One subsystem of KBase model GCF_000196815.1, a genome-scale metabolic model of Nitrospira defluvii: 18 reactions and 10 genes.
The model file names no subsystems; reactions are grouped by the subsystem or pathway that their identifiers have in BiGG, VMH, KEGG or MetaCyc, so a group may be only a fragment of its pathway.

- Dihydrolipoamide + Isobutyryl-CoA ⇌ CoA + S-(2-Methylpropionyl)-dihydrolipoamide in the cytosol. 2-methylpropanoyl-CoA:enzyme N6-(dihydrolipoyl)lysine S-(2-methylpropanoyl)transferase (EC 2.3.1.168), encoded by NIDE_RS14275.
- Lipoamide + 2-Methyl-1-hydroxypropyl-TPP ⇌ TPP + S-(2-Methylpropionyl)-dihydrolipoamide in the cytosol. rxn07431 (EC 1.2.4.4), encoded by NIDE_RS14270.
- TPP + H+ + 3MOP → CO2 + 2-Methyl-1-hydroxybutyl-TPP in the cytosol. rxn07434 (EC 1.2.4.4), encoded by NIDE_RS14270.
- Lipoamide + 2-Methyl-1-hydroxybutyl-TPP ⇌ TPP + S-(2-Methylbutanoyl)-dihydrolipoamide-E in the cytosol. rxn07435 (EC 1.2.4.4), encoded by NIDE_RS14270.
- Lipoamide + 3-Methyl-1-hydroxybutyl-TPP ⇌ TPP + S-(3-Methylbutanoyl)-dihydrolipoamide-E in the cytosol. rxn07433 (EC 1.2.4.4), encoded by NIDE_RS14270.
- TPP + H+ + 3-Methyl-2-oxobutanoate → CO2 + 2-Methyl-1-hydroxypropyl-TPP in the cytosol. rxn07430 (EC 1.2.4.4), encoded by NIDE_RS14270.
- TPP + H+ + 4MOP → CO2 + 3-Methyl-1-hydroxybutyl-TPP in the cytosol. rxn07432 (EC 1.2.4.4), encoded by NIDE_RS14270.
- Dihydrolipoamide + Isovaleryl-CoA ⇌ CoA + S-(3-Methylbutanoyl)-dihydrolipoamide-E in the cytosol. 3-methylbutanoyl-CoA:enzyme N6-(dihydrolipoyl)lysine S-(3-methylbutanoyl)transferase (EC 2.3.1.168), encoded by NIDE_RS14275.
- Dihydrolipoamide + 2-Methylbutyryl-CoA ⇌ CoA + S-(2-Methylbutanoyl)-dihydrolipoamide-E in the cytosol. (S)-2-methylbutanoyl-CoA:enzyme N6-(dihydrolipoyl)lysine S-(2-methylbutanoyl)transferase (EC 2.3.1.168), encoded by NIDE_RS14275.
- HMG-CoA ⇌ H2O + 3-Methylglutaconyl-CoA in the cytosol. (S)-3-Hydroxy-3-methylglutaryl-CoA hydro-lyase (trans-3-methylglutaconyl-CoA-forming) (EC 4.2.1.18), encoded by NIDE_RS14310.
- ATP + H2CO3 + Dimethylacryloyl-CoA ⇌ ADP + Phosphate + H+ + 3-Methylglutaconyl-CoA in the cytosol. 3-Methylcrotonoyl-CoA:carbon-dioxide ligase (ADP-forming) (EC 6.4.1.4), encoded by NIDE_RS14305.
- 2-Oxoglutarate + L-Isoleucine ⇌ L-Glutamate + 3MOP in the cytosol. L-Isoleucine:2-oxoglutarate aminotransferase (EC 2.6.1.42), encoded by NIDE_RS05090 and NIDE_RS17080.
- 2-Oxoglutarate + L-Valine ⇌ L-Glutamate + 3-Methyl-2-oxobutanoate in the cytosol. L-Valine:2-oxoglutarate aminotransferase (EC 2.6.1.42, 2.6.1.6), encoded by NIDE_RS05090 and NIDE_RS17080.
- 2-Oxoglutarate + L-Leucine ⇌ L-Glutamate + 4MOP in the cytosol. L-Leucine:2-oxoglutarate aminotransferase (EC 2.6.1.42, 2.6.1.6, 2.6.1.67), encoded by NIDE_RS05090 and NIDE_RS17080.
- H2O + Methacrylyl-CoA ⇌ (S)-3-Hydroxyisobutyryl-CoA in the cytosol. (S)-3-Hydroxyisobutyryl-CoA hydro-lyase (EC 4.2.1.17), encoded by NIDE_RS14220.
- 2-methyl-3-hydroxy-butyryl-CoA ⇌ H2O + Tiglyl-CoA in the cytosol. (2S,3S)-3-Hydroxy-2-methylbutanoyl-CoA hydro-liase (EC 4.2.1.17), encoded by NIDE_RS14220.
- L-methylmalonyl-CoA ⇌ Succinyl-CoA in the cytosol. (R)-Methylmalonyl-CoA CoA-carbonylmutase (EC 5.4.99.2), encoded by NIDE_RS14290.
- Acetyl-CoA + Propionyl-CoA ⇌ CoA + 2-Methylacetoacetyl-CoA in the cytosol. acetyl-CoA:propanoyl-CoA 2-C-acetyltransferase (EC 2.3.1.16, 2.3.1.9), encoded by NIDE_RS14230 and NIDE_RS14280.

Genes: NIDE_RS14270, NIDE_RS14275, NIDE_RS14310, NIDE_RS05090, NIDE_RS17080, NIDE_RS14220, NIDE_RS14290, NIDE_RS14305, NIDE_RS14230, NIDE_RS14280

Subsystem: Valine, leucine and isoleucine degradation